One subsystem of Model Exported from COBRA Toolbox (emilpaulitz/PCM), a genome-scale metabolic model of an organism or community that the file does not name: 10 reactions and 6 genes.

reaction | equation | compartment | EC | gene rule | PMID
glutathione:NADP+ oxidoreductase | NADPH + H+, proton + Glutathione disulfide -> NADP+ + 2 Glutathione | chloroplast | 1.8.1.7 | ATN13_3G50210 | -
glutathione:hydrogen-peroxide oxidoreductase | Hydrogen peroxide + 2 Glutathione -> 2 H2O, water + Glutathione disulfide | chloroplast | - | ATN13_4G38960 | -
5-oxo-L-proline amidohydrolase (ATP-hydrolysing) | 2 H2O, water + Adenosine 5-triphosphate + 5-Oxoproline -> Adenosine 5-diphosphate + Orthophosphate + Glutamate + 2 H+, proton | chloroplast | - | - | -
L-glutamate:L-cysteine gamma-ligase (ADP-forming) | Adenosine 5-triphosphate + Glutamate + Cysteine -> Adenosine 5-diphosphate + Orthophosphate + gamma-L-Glutamyl-L-cysteine | chloroplast | 6.3.2.2 | ATN13_4G30100 | -
gamma-L-glutamyl-L-cysteine:glycine ligase (ADP-forming) | Adenosine 5-triphosphate + Glycine + gamma-L-Glutamyl-L-cysteine -> Adenosine 5-diphosphate + Orthophosphate + Glutathione + 2 H+, proton | chloroplast | - | ATN13_5G33860 | -
glutathione gamma-glutamylaminopeptidase | H2O, water + Glutathione -> Glutamate + Cys-Gly | chloroplast | - | - | -
L-cysteinylglycine dipeptidase | H2O, water + Cys-Gly -> Glycine + Cysteine | chloroplast | - | ATN13_4G38030 | -
L-cysteinylglycine dipeptidase | H2O, water + Cys-Gly -> Glycine + Cysteine | chloroplast | - | ATN13_4G38040 | -
Isocitrate:NADP+ oxidoreductase (decarboxylating) | NADP+ + Isocitrate -> NADPH + alpha-Ketoglutarate, 2-Oxoglutarate + CO2, carbon dioxide | chloroplast | 1.1.1.42 | - | -
Isocitrate:NADP+ oxidoreductase (decarboxylating) (reversible) | NADPH + alpha-Ketoglutarate, 2-Oxoglutarate + CO2, carbon dioxide -> NADP+ + Isocitrate | chloroplast | 1.1.1.42 | - | -

Genes: ATN13_3G50210, ATN13_4G38960, ATN13_5G33860, ATN13_4G30100, ATN13_4G38030, ATN13_4G38040

Subsystem: Glutathione metabolism